One subsystem of AGORA2 Cutibacterium acnes HL110PA3, a genome-scale metabolic model of Cutibacterium acnes HL110PA3, version 2.01: 71 reactions and 45 genes.

reaction | equation | compartment | EC | gene rule | PMID
2,3-Cyclic UMP 3-nucleotidohydrolase | 2,3-cyclic UMP(1-) + H2O → 3-UMP(2-) + H+ | cytosol | 3.1.4.16 | HMPREF9577_RS06615 | -
2,3-Cyclic CMP 3-nucleotidohydrolase | 2,3-Cyclic CMP + H2O → 3-cmp + H+ | cytosol | 3.1.4.16 | HMPREF9577_RS06615 | -
2,3-Cyclic AMP 3-nucleotidohydrolase | 2,3-Cyclic AMP + H2O → 3-AMP(2-) + H+ | cytosol | 3.1.4.16 | HMPREF9577_RS06615 | -
2,3-Cyclic GMP 3-nucleotidohydrolase | 2,3-Cyclic GMP + H2O → 3-GMP + H+ | cytosol | 3.1.4.16 | HMPREF9577_RS06615 | -
Adenylate Kinase | AMP + ATP ⇌ 2 ADP | cytosol | 2.7.4.3 | 765079.3.943_17.peg | -
adenylate kinase (Inorganic triphosphate) | AMP + triphosphate(5-) ⇌ ADP + Diphosphate | cytosol | 2.7.4.3 | HMPREF9577_RS06435 or WP_002533368.1 | -
Adentylate Kinase (GTP) | AMP + GTP ⇌ ADP + GDP | cytosol | 2.7.4.10, 2.7.4.4 | 765079.3.943_17.peg | -
Adenylate Cyclase | ATP → 3,5-cyclic AMP(1-) + Diphosphate | cytosol | 4.6.1.1 | HMPREF9577_RS08355 or HMPREF9577_RS08355 | -
ADPribose Diphosphatase | ADPribose + H2O → AMP + 2 H+ + alpha-D-Ribose 5-phosphate | cytosol | 3.6.1.13 | HMPREF9577_RS10260 or WP_002513303.1 | -
Adenylosuccinate Synthase | L-aspartate + GTP + IMP → N6-(1,2-Dicarboxyethyl)-AMP + GDP + 2 H+ + phosphate | cytosol | 6.3.4.4 | 765079.3.1381.peg | -
3, 5-Bisphosphate Nucleotidase | H2O + adenosine 3,5-bismonophosphate(4-) → AMP + phosphate | cytosol | 3.1.3.7, 3.1.3.97 | - | -
ATPcytidine 5-Phosphotransferase | ATP + Cytidine → ADP + CMP + H+ | cytosol | 2.7.1.213, 2.7.1.48 | WP_002533397.1 | -
cytidine kinase (GTP) | Cytidine + GTP → CMP + GDP + H+ | cytosol | 2.7.1.213, 2.7.1.48 | WP_002533397.1 | -
Cytidylate Kinase (CMP) | ATP + CMP ⇌ ADP + CDP | cytosol | 2.7.4.14, 2.7.4.25 | HMPREF9577_RS03310 or WP_002513502.1 | -
adenylate kinase (CTP) | AMP + CTP ⇌ ADP + CDP | cytosol | - | 765079.3.943_17.peg | -
Nucleoside-Diphosphate Kinase (ATP:CDP) | ATP + CDP ⇌ ADP + CTP | cytosol | 2.7.4.6 | HMPREF9577_RS01645 or WP_032496520.1 | -
ribonucleoside-triphosphate reductase (CTP) | CTP + Reduced thioredoxin → dCTP + H2O + Oxidized thioredoxin | cytosol | 1.17.4.2 | HMPREF9577_RS03940 | -
adenylate kinase (dCTP) | AMP + dCTP ⇌ ADP + dCDP | cytosol | - | 765079.3.943_17.peg | -
Cytidylate Kinase (dCMP) | ATP + dCMP ⇌ ADP + dCDP | cytosol | 2.7.4.13, 2.7.4.14, 2.7.4.25 | HMPREF9577_RS03310 or WP_002513502.1 | -
Nucleoside-Diphosphate Kinase (ATP:dCDP) | ATP + dCDP ⇌ ADP + dCTP | cytosol | 2.7.4.6 | HMPREF9577_RS01645 or WP_032496520.1 | -
Ribonucleoside-Diphosphate Reductase (CDP) | CDP + Reduced thioredoxin → dCDP + H2O + Oxidized thioredoxin | cytosol | 1.17.4.1 | HMPREF9577_RS04015 or HMPREF9577_RS04020 | -
Deoxyguanylate Kinase (dGMP:ATP) | ATP + dGMP ⇌ ADP + dGDP | cytosol | 2.7.4.12, 2.7.4.13, 2.7.4.8 | (HMPREF9577_RS03220 or WP_002513522.1) or (HMPREF9577_RS03220 or WP_002513522.1) | -
adenylate kinase (dGTP) | AMP + dGTP ⇌ ADP + dGDP | cytosol | - | 765079.3.943_17.peg | -
Nucleoside-Diphosphate Kinase (ATP:dGDP) | ATP + dGDP ⇌ ADP + dGTP | cytosol | 2.7.4.6 | HMPREF9577_RS01645 or WP_032496520.1 | -
Deoxyuridine Kinase (ATP:Deoxyuridine) | ATP + Deoxyuridine → ADP + dUMP + H+ | cytosol | 2.7.1.145, 2.7.1.21 | WP_002533077.1 or HMPREF9577_RS02530 | -
Thymidylate Synthase | dUMP + 5,10-Methylenetetrahydrofolate → 7,8-Dihydrofolate + dTMP | cytosol | 2.1.1.45 | 765079.3.1113_20.peg | -
DTMP Kinase | ATP + dTMP → ADP + dTDP | cytosol | 2.7.4.12, 2.7.4.13, 2.7.4.9 | HMPREF9577_RS08110 or WP_002512964.1 | -
adenylate kinase (dTTP) | AMP + dTTP ⇌ ADP + dTDP | cytosol | - | 765079.3.943_17.peg | -
Nucleoside-Diphosphate Kinase (ATP:dTDP) | ATP + dTDP ⇌ ADP + dTTP | cytosol | 2.7.4.6 | HMPREF9577_RS01645 or WP_032496520.1 | -
ATP:dUMP Phosphotransferase | ATP + dUMP ⇌ ADP + dUDP | cytosol | 3.2.1.18 | (HMPREF9577_RS03220 or WP_002513522.1) or WP_002512964.1 | -
adenylate kinase (dUTP) | AMP + dUTP ⇌ ADP + dUDP | cytosol | - | 765079.3.943_17.peg | -
Nucleoside-Diphosphate Kinase (ATP:dUDP) | ATP + dUDP ⇌ ADP + dUTP | cytosol | 2.7.4.6 | HMPREF9577_RS01645 or WP_032496520.1 | -
Deoxyuridine Phosphorylase | Deoxyuridine + phosphate ⇌ 2-Deoxy-D-ribose 1-phosphate + uracil | cytosol | 2.4.2.1, 2.4.2.2, 2.4.2.3, 2.4.2.4 | HMPREF9577_RS05925 or WP_002514723.1 | -
IMP Dehydrogenase | H2O + IMP + NAD+ → H+ + NADH + Xanthosine 5-phosphate | cytosol | 1.1.1.205 | 765079.3.1012_19.peg | -
GMP Synthase | ATP + L-glutamine + H2O + Xanthosine 5-phosphate → AMP + L-glutamate + GMP + 2 H+ + Diphosphate | cytosol | 6.3.5.2 | 765079.3.1007_17.peg or 765079.3.1008_18.peg or 765079.3.2153_17.peg | -
Guanylate Kinase (GMP:ATP) | ATP + GMP ⇌ ADP + GDP | cytosol | 2.7.4.8 | (HMPREF9577_RS03220 or WP_002513522.1) or (WP_002513522.1 or HMPREF9577_RS03220) | -
guanylate kinase (GMPdATP) | dATP + GMP ⇌ dADP + GDP | cytosol | 2.7.4.8 | WP_002513522.1 or HMPREF9577_RS03220 | -
adenylate kinase (dATP) | AMP + dATP ⇌ ADP + dADP | cytosol | - | 765079.3.943_17.peg | -
Nucleoside-Diphosphate Kinase (ATP:dADP) | ATP + dADP ⇌ ADP + dATP | cytosol | 2.7.4.6 | HMPREF9577_RS01645 or WP_032496520.1 | -
ATP:AMP Phosphotransferase Ec:2.7.4.11 | ATP + dAMP(2-) ⇌ ADP + dADP | cytosol | 2.7.4.11 | WP_002533368.1 or HMPREF9577_RS06435 | -
5-Nucleotidase (GMP) | GMP + H2O → Guanosine + phosphate | cytosol | 3.1.3.5 | HMPREF9577_RS04115 or HMPREF9577_RS04120 | -
Guanosine ribohydrolase | Guanosine + H2O → Guanine + D-ribose | cytosol | 3.2.2.1 | HMPREF9577_RS0111240 | -
Guanosine Aminohydrolase | Guanosine + H2O + H+ ⇌ Ammonium + xanthosine | cytosol | 3.5.4.15 | WP_002521627.1 or HMPREF9577_RS02915 | -
Purine-Nucleoside Phosphorylase (Xanthosine) | phosphate + xanthosine ⇌ alpha-D-Ribose 1-phosphate + Xanthine | cytosol | 2.4.2.-, 2.4.2.1 | HMPREF9577_RS05925 or WP_002514723.1 | -
Purine-Nucleoside Phosphorylase (Adenosine) | Adenosine + phosphate ⇌ Adenine + alpha-D-Ribose 1-phosphate | cytosol | 2.4.2.1 | HMPREF9577_RS05925 or WP_002514723.1 | -
Xanthosine hydrolase | H2O + xanthosine → D-ribose + Xanthine | cytosol | 3.2.2.8 | HMPREF9577_RS0111240 | -
5-Nucleotidase (XMP) | H2O + Xanthosine 5-phosphate → phosphate + xanthosine | cytosol | 3.1.3.5 | HMPREF9577_RS04120 or HMPREF9577_RS04115 | -
Inosine hydrolase | H2O + Inosine → Hypoxanthine + D-ribose | cytosol | 3.2.2.8 | HMPREF9577_RS0111240 or WP_002514260.1 | -
Nucleoside-Diphosphate Kinase (ATP:GDP) | ATP + GDP ⇌ ADP + GTP | cytosol | 2.7.4.6 | HMPREF9577_RS01645 or WP_032496520.1 | -
Nucleoside-Diphosphate Kinase (ATP:DIDP) | ATP + dIDP ⇌ ADP + dITP(4-) | cytosol | 2.7.4.6 | WP_032496520.1 | -
Nucleoside-Diphosphate Kinase (ATP:UDP) | ATP + UDP ⇌ ADP + UTP | cytosol | 2.7.4.6 | 765079.3.2042_16.peg | -
CTP Synthase (NH3) | ATP + Ammonium + UTP → ADP + CTP + 2 H+ + phosphate | cytosol | 6.3.4.2 | HMPREF9577_RS10255 or (WP_002514645.1 or HMPREF9577_RS00125) | -
UTPcytidine 5-phosphotransferase | Cytidine + UTP → CMP + H+ + UDP | cytosol | 2.7.1.48 | WP_002533397.1 | -
ribonucleoside-triphosphate reductase (UTP) | Reduced thioredoxin + UTP → dUTP + H2O + Oxidized thioredoxin | cytosol | 1.17.4.2 | HMPREF9577_RS03940 | -
Uridine triphosphate:AMP phosphotransferase | AMP + UTP ⇌ ADP + UDP | cytosol | 2.7.4.10 | 765079.3.943_17.peg | -
ATP:nucleoside-phosphate phosphotransferase | ATP + Nucleoside phosphate ⇌ ADP + Nucleoside diphosphate | cytosol | - | HMPREF9577_RS03220 or WP_002513522.1 | -
5-Nucleotidase (dAMP) | dAMP(2-) + H2O → 2-deoxyadenosine + phosphate | cytosol | 3.1.3.5, 3.1.3.89 | HMPREF9577_RS04120 or HMPREF9577_RS04115 | -
Deoxyadenosine Deaminase | 2-deoxyadenosine + H2O + H+ → Deoxyinosine + Ammonium | cytosol | 3.5.4.4 | WP_032499890.1 or HMPREF9577_RS05605 | -
5-Nucleotidase (AMP) | AMP + H2O → Adenosine + phosphate | cytosol | 3.1.3.5 | HMPREF9577_RS04115 or HMPREF9577_RS04120 | -
Adenosine Kinase | Adenosine + ATP → ADP + AMP + H+ | cytosol | 2.7.1.20, 2.7.1.74 | WP_002513895.1 or HMPREF9577_RS0111525 | -
5-Nucleotidase (dGMP) | dGMP + H2O → Deoxyguanosine + phosphate | cytosol | 3.1.3.5, 3.1.3.89 | HMPREF9577_RS04115 or HMPREF9577_RS04120 | -
Ribonucleoside-Diphosphate Reductase (ADP) | ADP + Reduced thioredoxin → dADP + H2O + Oxidized thioredoxin | cytosol | 1.17.4.1 | HMPREF9577_RS04015 or HMPREF9577_RS04020 | -
Ribonucleoside-Diphosphate Reductase (GDP) | GDP + Reduced thioredoxin → dGDP + H2O + Oxidized thioredoxin | cytosol | 1.17.4.1 | HMPREF9577_RS04015 or HMPREF9577_RS04020 | -
Ribonucleoside-Diphosphate Reductase (UDP) | Reduced thioredoxin + UDP → dUDP + H2O + Oxidized thioredoxin | cytosol | 1.17.4.1 | HMPREF9577_RS04015 or HMPREF9577_RS04020 | -
ribonucleoside-triphosphate reductase (ATP) | ATP + Reduced thioredoxin → dATP + H2O + Oxidized thioredoxin | cytosol | 1.17.4.2 | HMPREF9577_RS03940 | -
ribonucleoside-triphosphate reductase (GTP) | GTP + Reduced thioredoxin → dGTP + H2O + Oxidized thioredoxin | cytosol | 1.17.4.2 | HMPREF9577_RS03940 | -
Sulfate Adenylyltransferase | ATP + H+ + sulfate → 5-adenylyl sulfate(2-) + Diphosphate | cytosol | 2.7.7.4 | 765079.3.868_11.peg or 765079.3.870_4.peg | -
Thymidine Kinase (ATP:Thymidine) | ATP + Thymidine → ADP + dTMP + H+ | cytosol | 2.7.1.145, 2.7.1.21 | HMPREF9577_RS02530 or WP_002533077.1 | -
UMP Kinase | ATP + UMP ⇌ ADP + UDP | cytosol | 2.7.4.14, 2.7.4.22, 2.7.4.4 | (HMPREF9577_RS06435 or WP_002533368.1) or (HMPREF9577_RS03220 or WP_002513522.1) | -
ITPcytidine 5-phosphotransferase | Cytidine + ITP(3-) → CMP + H+ + IDP(3-) | cytosol | 2.7.4.14 | HMPREF9577_RS03310 or WP_002513502.1 | -
Nucleoside-Diphosphate Kinase (ATP:IDP) | ATP + IDP(3-) ⇌ ADP + ITP(3-) | cytosol | 2.7.4.6 | HMPREF9577_RS01645 or WP_032496520.1 | -

Genes: HMPREF9577_RS06615, 765079.3.943_17.peg, HMPREF9577_RS06435, WP_002533368.1, HMPREF9577_RS08355, WP_002513895.1, HMPREF9577_RS0111525, HMPREF9577_RS10260, WP_002513303.1, 765079.3.1381.peg, HMPREF9577_RS10255, WP_002514645.1, HMPREF9577_RS00125, WP_002533397.1, HMPREF9577_RS03310, WP_002513502.1, WP_032499890.1, HMPREF9577_RS05605, HMPREF9577_RS03220, WP_002513522.1, HMPREF9577_RS08110, WP_002512964.1, WP_002533077.1, HMPREF9577_RS02530, HMPREF9577_RS05925, WP_002514723.1, 765079.3.1007_17.peg, 765079.3.1008_18.peg, 765079.3.2153_17.peg, HMPREF9577_RS0111240, 765079.3.1012_19.peg, WP_002514260.1, HMPREF9577_RS01645, WP_032496520.1, 765079.3.2042_16.peg, HMPREF9577_RS04120, HMPREF9577_RS04115, HMPREF9577_RS04015, HMPREF9577_RS04020, HMPREF9577_RS03940, 765079.3.868_11.peg, 765079.3.870_4.peg, 765079.3.1113_20.peg, WP_002521627.1, HMPREF9577_RS02915

Subsystem: Nucleotide interconversion